AGORA2 Escherichia coli NC101: Transport, periplasmatic (part 4 of 6)
Organism: Escherichia coli NC101
1142 reactions.

reaction | equation | compartment | EC | gene rule | PMID
GLYC3Ptex: Glycerol 3-phosphate diffusion extracellular to periplasm | Glycerol 3-phosphate [extracellular space] ⇌ Glycerol 3-phosphate [periplasm] | several | - | - | -
GLYC3Pabcpp: sn-Glycerol 3-phosphate transport via ABC system, periplasmatic | ATP [cytosol] + Glycerol 3-phosphate [periplasm] + H2O [cytosol] → ADP [cytosol] + Glycerol 3-phosphate [cytosol] + H+ [cytosol] + phosphate [cytosol] | several | 3.6.3.20 | - | -
GLYC3Ptipp: glycerol-3-phosphate transport in via proton symport irreversible, periplasmatic | Glycerol 3-phosphate [periplasm] + H+ [periplasm] → Glycerol 3-phosphate [cytosol] + H+ [cytosol] | several | - | - | -
GLYCLTtex: glycolate diffusion extracellular to periplasm | glycolate [extracellular space] ⇌ glycolate [periplasm] | several | - | - | -
GLYCLTt2rpp: glycolate transport via proton symport, reversible, periplasmatic | glycolate [periplasm] + H+ [periplasm] ⇌ glycolate [cytosol] + H+ [cytosol] | several | - | - | -
GLYCYStex: Gly-Cys diffusion extracellular to periplasm | Gly-Cys [extracellular space] ⇌ Gly-Cys [periplasm] | several | - | - | -
GLYCYSabcpp: Gly-Cys ABC transporter, periplasmatic | ATP [cytosol] + Gly-Cys [periplasm] + H2O [cytosol] → ADP [cytosol] + Gly-Cys [cytosol] + H+ [cytosol] + phosphate [cytosol] | several | - | - | -
GLYCtex: Glycerol diffusion extracellular to periplasm | Glycerol [extracellular space] ⇌ Glycerol [periplasm] | several | - | - | -
GLYCtpp: Glycerol Transport via Channel, periplasmatic | Glycerol [cytosol] ⇌ Glycerol [periplasm] | several | - | - | -
GLYGLNtex: Glycyl-L-glutamine diffusion extracellular to periplasm | Glycyl-L-glutamine [extracellular space] ⇌ Glycyl-L-glutamine [periplasm] | several | - | - | -
GLYGLNabcpp: Glycyl-L-glutamine transport via ABC system, periplasmatic | ATP [cytosol] + Glycyl-L-glutamine [periplasm] + H2O [cytosol] → ADP [cytosol] + Glycyl-L-glutamine [cytosol] + H+ [cytosol] + phosphate [cytosol] | several | - | - | -
GLYGLUtex: Glycyl-L-glutamate diffusion extracellular to periplasm | Glycyl-L-glutamate [extracellular space] ⇌ Glycyl-L-glutamate [periplasm] | several | - | - | -
GLYGLUabcpp: Glycyl-L-glutamate transport via ABC system, periplasmatic | ATP [cytosol] + Glycyl-L-glutamate [periplasm] + H2O [cytosol] → ADP [cytosol] + Glycyl-L-glutamate [cytosol] + H+ [cytosol] + phosphate [cytosol] | several | - | - | -
GLYLEUtex: Glycylleucine diffusion extracellular to periplasm | Glycylleucine [extracellular space] ⇌ Glycylleucine [periplasm] | several | - | - | -
GLYLEUPEPT1tcpp: Transport of Glycylleucine by the Apical Pept1 Amino Acid Transporters, periplasmatic | Glycylleucine [periplasm] + H+ [periplasm] → Glycylleucine [cytosol] + H+ [cytosol] | several | - | - | -
GLYMETtex: Glycyl-L-methionine diffusion extracellular to periplasm | Glycyl-L-methionine [extracellular space] ⇌ Glycyl-L-methionine [periplasm] | several | - | - | -
GLYMETabcpp: Glycyl-L-methionine transport via ABC system, periplasmatic | ATP [cytosol] + Glycyl-L-methionine [periplasm] + H2O [cytosol] → ADP [cytosol] + Glycyl-L-methionine [cytosol] + H+ [cytosol] + phosphate [cytosol] | several | - | - | -
GLYPHEtex: Glycylphenylalanine diffusion extracellular to periplasm | Glycylphenylalanine [extracellular space] ⇌ Glycylphenylalanine [periplasm] | several | - | - | -
GLYPHEabcpp: Glycyl-L-phenylalanine transport via ABC system, periplasmatic | ATP [cytosol] + Glycylphenylalanine [periplasm] + H2O [cytosol] → ADP [cytosol] + Glycylphenylalanine [cytosol] + H+ [cytosol] + phosphate [cytosol] | several | - | - | -
GLYPROtex: Glycylproline diffusion extracellular to periplasm | Glycylproline [extracellular space] ⇌ Glycylproline [periplasm] | several | - | - | -
GLYPROabcpp: Glycyl-L-proline transport via ABC system, periplasmatic | ATP [cytosol] + Glycylproline [periplasm] + H2O [cytosol] → ADP [cytosol] + Glycylproline [cytosol] + H+ [cytosol] + phosphate [cytosol] | several | - | - | -
GLYTYRtex: Glycyl-L-tyrosine diffusion extracellular to periplasm | Glycyl-L-tyrosine [extracellular space] ⇌ Glycyl-L-tyrosine [periplasm] | several | - | - | -
GLYTYRabcpp: Glycyl-L-tyrosine transport via ABC system, periplasmatic | ATP [cytosol] + Glycyl-L-tyrosine [periplasm] + H2O [cytosol] → ADP [cytosol] + Glycyl-L-tyrosine [cytosol] + H+ [cytosol] + phosphate [cytosol] | several | - | - | -
GLYtex: Glycine diffusion extracellular to periplasm | Glycine [extracellular space] ⇌ Glycine [periplasm] | several | - | - | -
GLYt2rpp: Glycine Reversible Transport via Proton Symport, periplasmatic | Glycine [periplasm] + H+ [periplasm] ⇌ Glycine [cytosol] + H+ [cytosol] | several | - | - | -
GMFL_GLCtex: Gemfibrozil 1-O-Beta-Glucuronide diffusion extracellular to periplasm | Gemfibrozil 1-O-Beta-Glucuronide [extracellular space] ⇌ Gemfibrozil 1-O-Beta-Glucuronide [periplasm] | several | - | - | -
GMFL_GLCt2pp: Glucuronate transport in via proton symport Gemfibrozil 1-O-Beta-Glucuronide, periplasmatic | Gemfibrozil 1-O-Beta-Glucuronide [periplasm] + H+ [periplasm] → Gemfibrozil 1-O-Beta-Glucuronide [cytosol] + H+ [cytosol] | several | - | - | -
GMFL_MIII_GLCtex: M3 Glucuronide diffusion extracellular to periplasm | M3 Glucuronide [extracellular space] ⇌ M3 Glucuronide [periplasm] | several | - | - | -
GMFL_MIII_GLCt2pp: Glucuronate transport in via proton symport M3 Glucuronide, periplasmatic | M3 Glucuronide [periplasm] + H+ [periplasm] → M3 Glucuronide [cytosol] + H+ [cytosol] | several | - | - | -
GMFL_MIIItepp: beta-glucuronidase reaction product export Gemfibrozil M3 (Benzoic Acid Metabolite), periplasmatic | Gemfibrozil M3 (Benzoic Acid Metabolite) [cytosol] → Gemfibrozil M3 (Benzoic Acid Metabolite) [periplasm] | several | - | - | -
GMFL_MIIItex: Gemfibrozil M3 (Benzoic Acid Metabolite) diffusion extracellular to periplasm | Gemfibrozil M3 (Benzoic Acid Metabolite) [extracellular space] ⇌ Gemfibrozil M3 (Benzoic Acid Metabolite) [periplasm] | several | - | - | -
GMFL_MII_GLCtex: M2 Glucuronide diffusion extracellular to periplasm | M2 Glucuronide [extracellular space] ⇌ M2 Glucuronide [periplasm] | several | - | - | -
GMFL_MII_GLCt2pp: Glucuronate transport in via proton symport M2 Glucuronide, periplasmatic | M2 Glucuronide [periplasm] + H+ [periplasm] → M2 Glucuronide [cytosol] + H+ [cytosol] | several | - | - | -
GMFL_MIItepp: beta-glucuronidase reaction product export Gemfibrozil M2 (Benzyl Alcohol Metabolite), periplasmatic | Gemfibrozil M2 (Benzyl Alcohol Metabolite) [cytosol] → Gemfibrozil M2 (Benzyl Alcohol Metabolite) [periplasm] | several | - | - | -
GMFL_MIItex: Gemfibrozil M2 (Benzyl Alcohol Metabolite) diffusion extracellular to periplasm | Gemfibrozil M2 (Benzyl Alcohol Metabolite) [extracellular space] ⇌ Gemfibrozil M2 (Benzyl Alcohol Metabolite) [periplasm] | several | - | - | -
GMFL_MI_GLCtex: M1 Glucuronide diffusion extracellular to periplasm | M1 Glucuronide [extracellular space] ⇌ M1 Glucuronide [periplasm] | several | - | - | -
GMFL_MI_GLCt2pp: Glucuronate transport in via proton symport M1 Glucuronide, periplasmatic | M1 Glucuronide [periplasm] + H+ [periplasm] → M1 Glucuronide [cytosol] + H+ [cytosol] | several | - | - | -
GMFL_MItepp: beta-glucuronidase reaction product export Gemfibrozil M1 (4-Ring Hydroxylated Metabolite), periplasmatic | Gemfibrozil M1 (4-Ring Hydroxylated Metabolite) [cytosol] → Gemfibrozil M1 (4-Ring Hydroxylated Metabolite) [periplasm] | several | - | - | -
GMFL_MItex: Gemfibrozil M1 (4-Ring Hydroxylated Metabolite) diffusion extracellular to periplasm | Gemfibrozil M1 (4-Ring Hydroxylated Metabolite) [extracellular space] ⇌ Gemfibrozil M1 (4-Ring Hydroxylated Metabolite) [periplasm] | several | - | - | -
GMFLtepp: beta-glucuronidase reaction product export Gemfibrozil, periplasmatic | Gemfibrozil [cytosol] → Gemfibrozil [periplasm] | several | - | - | -
GMFLtex: Gemfibrozil diffusion extracellular to periplasm | Gemfibrozil [extracellular space] ⇌ Gemfibrozil [periplasm] | several | - | - | -
GSNtex: Guanosine diffusion extracellular to periplasm | Guanosine [extracellular space] ⇌ Guanosine [periplasm] | several | - | - | -
GSNt2rpp: Guanosine Transport in via Proton Symport Reversible, periplasmatic | Guanosine [periplasm] + H+ [periplasm] ⇌ Guanosine [cytosol] + H+ [cytosol] | several | - | - | -
GTACMPtex: glucuronide-thiomethyl-acetaminophen conjugate diffusion extracellular to periplasm | glucuronide-thiomethyl-acetaminophen conjugate [extracellular space] ⇌ glucuronide-thiomethyl-acetaminophen conjugate [periplasm] | several | - | - | -
GTACMPt2pp: Glucuronate transport in via proton symport glucuronide-thiomethyl-acetaminophen conjugate, periplasmatic | glucuronide-thiomethyl-acetaminophen conjugate [periplasm] + H+ [periplasm] → glucuronide-thiomethyl-acetaminophen conjugate [cytosol] + H+ [cytosol] | several | - | - | -
H2Otex: Water diffusion extracellular to periplasm | H2O [extracellular space] ⇌ H2O [periplasm] | several | - | - | -
H2Otpp: H2O Transport via Diffusion, periplasmatic | H2O [periplasm] ⇌ H2O [cytosol] | several | - | - | -
H2tdpp: hydrogen transport, periplasmatic | Hydrogen [cytosol] ⇌ Hydrogen [periplasm] | several | - | - | -
H2tex: Hydrogen diffusion extracellular to periplasm | Hydrogen [extracellular space] ⇌ Hydrogen [periplasm] | several | - | - | -
HDCAtex: Hexadecanoate (n-C16:0) diffusion extracellular to periplasm | Hexadecanoate (n-C16:0) [extracellular space] ⇌ Hexadecanoate (n-C16:0) [periplasm] | several | - | - | -
HDCAt2pp: Hexadecanoate transport via proton symport, periplasmatic | H+ [periplasm] + Hexadecanoate (n-C16:0) [periplasm] → H+ [cytosol] + Hexadecanoate (n-C16:0) [cytosol] | several | - | - | -
HEXStex: hexanesulfonate diffusion extracellular to periplasm | hexanesulfonate [extracellular space] ⇌ hexanesulfonate [periplasm] | several | - | - | -
HEXSabcpp: hexanesulfonate transport via ABC system, periplasmatic | ATP [cytosol] + H2O [cytosol] + hexanesulfonate [periplasm] → ADP [cytosol] + H+ [cytosol] + hexanesulfonate [cytosol] + phosphate [cytosol] | several | - | - | -
HG2abcpp: Mercury (Hg+2) ABC transporter, periplasmatic | ATP [cytosol] + H2O [cytosol] + Hg2+ [cytosol] → ADP [cytosol] + H+ [cytosol] + Hg2+ [periplasm] + phosphate [cytosol] | several | - | - | -
HG2tex: Hg2+ diffusion extracellular to periplasm | Hg2+ [extracellular space] ⇌ Hg2+ [periplasm] | several | - | - | -
HIS_Ltex: L-histidine diffusion extracellular to periplasm | L-histidine [extracellular space] ⇌ L-histidine [periplasm] | several | - | - | -
HISCAT1pp: Transport of L-Histidine by Y+ Transporter, periplasmatic | L-histidine [cytosol] ⇌ L-histidine [periplasm] | several | - | - | -
HISabcpp: L-histidine transport via ABC system, periplasmatic | ATP [cytosol] + H2O [cytosol] + L-histidine [periplasm] → ADP [cytosol] + H+ [cytosol] + L-histidine [cytosol] + phosphate [cytosol] | several | 3.6.3.21 | - | -
HISt2pp: L histidine transport in via proton symport, periplasmatic | H+ [periplasm] + L-histidine [periplasm] → H+ [cytosol] + L-histidine [cytosol] | several | - | - | -
HST_37_DIGLCtex: Hesperetin 3,7-Diglucuronide diffusion extracellular to periplasm | Hesperetin 3,7-Diglucuronide [extracellular space] ⇌ Hesperetin 3,7-Diglucuronide [periplasm] | several | - | - | -
HST_37_DIGLCt2pp: Glucuronate transport in via proton symport Hesperetin 3 7-Diglucuronide, periplasmatic | H+ [periplasm] + Hesperetin 3,7-Diglucuronide [periplasm] → H+ [cytosol] + Hesperetin 3,7-Diglucuronide [cytosol] | several | - | - | -
HST_3GLC_7Stex: Hesperetin 3-O-Glucuronide 7-Sulfate diffusion extracellular to periplasm | Hesperetin 3-O-Glucuronide 7-Sulfate [extracellular space] ⇌ Hesperetin 3-O-Glucuronide 7-Sulfate [periplasm] | several | - | - | -
HST_3GLC_7St2pp: Glucuronate transport in via proton symport Hesperetin 3-O-Glucuronide 7-Sulfate, periplasmatic | H+ [periplasm] + Hesperetin 3-O-Glucuronide 7-Sulfate [periplasm] → H+ [cytosol] + Hesperetin 3-O-Glucuronide 7-Sulfate [cytosol] | several | - | - | -
HST_3_GLCtex: Hesperetin 3-O-Glucuronide (Aglycone Of Hesperidin) diffusion extracellular to periplasm | Hesperetin 3-O-Glucuronide (Aglycone Of Hesperidin) [extracellular space] ⇌ Hesperetin 3-O-Glucuronide (Aglycone Of Hesperidin) [periplasm] | several | - | - | -
HST_3_GLCt2pp: Glucuronate transport in via proton symport Hesperetin 3-O-Glucuronide (Aglycone Of Hesperidin), periplasmatic | H+ [periplasm] + Hesperetin 3-O-Glucuronide (Aglycone Of Hesperidin) [periplasm] → H+ [cytosol] + Hesperetin 3-O-Glucuronide (Aglycone Of Hesperidin) [cytosol] | several | - | - | -
HST_3_GLCtepp: beta-glucuronidase reaction product export Hesperetin 3-O-Glucuronide (Aglycone Of Hesperidin), periplasmatic | Hesperetin 3-O-Glucuronide (Aglycone Of Hesperidin) [cytosol] → Hesperetin 3-O-Glucuronide (Aglycone Of Hesperidin) [periplasm] | several | - | - | -
HST_3_Stepp: beta-glucuronidase reaction product export Hesperetin 3-O-Sulfate, periplasmatic | Hesperetin 3-O-Sulfate [cytosol] → Hesperetin 3-O-Sulfate [periplasm] | several | - | - | -
HST_3_Stex: Hesperetin 3-O-Sulfate diffusion extracellular to periplasm | Hesperetin 3-O-Sulfate [extracellular space] ⇌ Hesperetin 3-O-Sulfate [periplasm] | several | - | - | -
HST_7GLC_3Stex: Hesperetin 7-O-Glucuronide 3-Sulfate diffusion extracellular to periplasm | Hesperetin 7-O-Glucuronide 3-Sulfate [extracellular space] ⇌ Hesperetin 7-O-Glucuronide 3-Sulfate [periplasm] | several | - | - | -
HST_7GLC_3St2pp: Glucuronate transport in via proton symport Hesperetin 7-O-Glucuronide 3-Sulfate, periplasmatic | H+ [periplasm] + Hesperetin 7-O-Glucuronide 3-Sulfate [periplasm] → H+ [cytosol] + Hesperetin 7-O-Glucuronide 3-Sulfate [cytosol] | several | - | - | -
HST_7_GLCtex: Hesperetin 7-O-Glucuronide (Aglycone Of Hesperidin) diffusion extracellular to periplasm | Hesperetin 7-O-Glucuronide (Aglycone Of Hesperidin) [extracellular space] ⇌ Hesperetin 7-O-Glucuronide (Aglycone Of Hesperidin) [periplasm] | several | - | - | -
HST_7_GLCt2pp: Glucuronate transport in via proton symport Hesperetin 7-O-Glucuronide (Aglycone Of Hesperidin), periplasmatic | H+ [periplasm] + Hesperetin 7-O-Glucuronide (Aglycone Of Hesperidin) [periplasm] → H+ [cytosol] + Hesperetin 7-O-Glucuronide (Aglycone Of Hesperidin) [cytosol] | several | - | - | -
HST_7_GLCtepp: beta-glucuronidase reaction product export Hesperetin 7-O-Glucuronide (Aglycone Of Hesperidin), periplasmatic | Hesperetin 7-O-Glucuronide (Aglycone Of Hesperidin) [cytosol] → Hesperetin 7-O-Glucuronide (Aglycone Of Hesperidin) [periplasm] | several | - | - | -
HST_7_Stepp: beta-glucuronidase reaction product export Hesperetin 7-O-Sulfate, periplasmatic | Hesperetin 7-O-Sulfate [cytosol] → Hesperetin 7-O-Sulfate [periplasm] | several | - | - | -
HST_7_Stex: Hesperetin 7-O-Sulfate diffusion extracellular to periplasm | Hesperetin 7-O-Sulfate [extracellular space] ⇌ Hesperetin 7-O-Sulfate [periplasm] | several | - | - | -
HSTtepp: beta-glucuronidase reaction product export Hesperetin, periplasmatic | Hesperetin [cytosol] → Hesperetin [periplasm] | several | - | - | -
HSTtex: Hesperetin diffusion extracellular to periplasm | Hesperetin [extracellular space] ⇌ Hesperetin [periplasm] | several | - | - | -
HXANtex: Hypoxanthine diffusion extracellular to periplasm | Hypoxanthine [extracellular space] ⇌ Hypoxanthine [periplasm] | several | - | - | -
HYXNtipp: Hypoxanthine transport irreversible, periplasmatic | Hypoxanthine [periplasm] → Hypoxanthine [cytosol] | several | - | - | -
Htex: proton diffusion extracellular to periplasm | H+ [extracellular space] ⇌ H+ [periplasm] | several | - | - | -
IBUPGLUCtex: ibuprofen acyl glucuronide diffusion extracellular to periplasm | ibuprofen acyl glucuronide [extracellular space] ⇌ ibuprofen acyl glucuronide [periplasm] | several | - | - | -
IBUPGLUCt2pp: Glucuronate transport in via proton symport ibuprofen acyl glucuronide, periplasmatic | H+ [periplasm] + ibuprofen acyl glucuronide [periplasm] → H+ [cytosol] + ibuprofen acyl glucuronide [cytosol] | several | - | - | -
IBUP_Stepp: beta-glucuronidase reaction product export ibuprofen-S, periplasmatic | ibuprofen-S [cytosol] → ibuprofen-S [periplasm] | several | - | - | -
IBUP_Stex: ibuprofen-S diffusion extracellular to periplasm | ibuprofen-S [extracellular space] ⇌ ibuprofen-S [periplasm] | several | - | - | -
IDON_Ltex: L-Idonate diffusion extracellular to periplasm | L-Idonate [extracellular space] ⇌ L-Idonate [periplasm] | several | - | - | -
IDONt2rpp: L-idonate transport via proton symport, reversible, periplasmatic | H+ [periplasm] + L-Idonate [periplasm] ⇌ H+ [cytosol] + L-Idonate [cytosol] | several | 3.6.3 | - | -
ILE_Ltex: L-isoleucine diffusion extracellular to periplasm | L-isoleucine [extracellular space] ⇌ L-isoleucine [periplasm] | several | - | - | -
ILEabcpp: L-isoleucine transport via ABC system, periplasmatic | ATP [cytosol] + H2O [cytosol] + L-isoleucine [periplasm] → ADP [cytosol] + H+ [cytosol] + L-isoleucine [cytosol] + phosphate [cytosol] | several | - | - | -
ILEt2rpp: L-isoleucine reversible transport via proton symport, periplasmatic | H+ [periplasm] + L-isoleucine [periplasm] ⇌ H+ [cytosol] + L-isoleucine [cytosol] | several | - | - | -
IMN_GLCtex: Indomethacin Glucuronide diffusion extracellular to periplasm | Indomethacin Glucuronide [extracellular space] ⇌ Indomethacin Glucuronide [periplasm] | several | - | - | -
IMN_GLCt2pp: Glucuronate transport in via proton symport Indomethacin Glucuronide, periplasmatic | H+ [periplasm] + Indomethacin Glucuronide [periplasm] → H+ [cytosol] + Indomethacin Glucuronide [cytosol] | several | - | - | -
IMNtepp: beta-glucuronidase reaction product export Indomethacin, periplasmatic | Indomethacin [cytosol] → Indomethacin [periplasm] | several | - | - | -
IMNtex: Indomethacin diffusion extracellular to periplasm | Indomethacin [extracellular space] ⇌ Indomethacin [periplasm] | several | - | - | -
IND3ACtex: indole-3-acetate diffusion extracellular to periplasm | indole-3-acetate [extracellular space] ⇌ indole-3-acetate [periplasm] | several | - | - | -
IND3ACt2rpp: Indole-3-acetate transport in via proton symport reversible, periplasmatic | H+ [periplasm] + indole-3-acetate [periplasm] ⇌ H+ [cytosol] + indole-3-acetate [cytosol] | several | - | - | -
INDOLEtex: Indole diffusion extracellular to periplasm | Indole [extracellular space] ⇌ Indole [periplasm] | several | - | - | -
INDOLEt2rpp: Indole transport via proton symport, reversible, periplasmatic | H+ [periplasm] + Indole [periplasm] ⇌ H+ [cytosol] + Indole [cytosol] | several | - | - | -
INStex: Inosine diffusion extracellular to periplasm | Inosine [extracellular space] ⇌ Inosine [periplasm] | several | - | - | -
INSt2pp: Inosine Transport in via Proton Symport, Reversible, periplasmatic | H+ [periplasm] + Inosine [periplasm] ⇌ H+ [cytosol] + Inosine [cytosol] | several | - | - | -
INV_M1tex: Indanyl Glucuronide M1 diffusion extracellular to periplasm | Indanyl Glucuronide M1 [extracellular space] ⇌ Indanyl Glucuronide M1 [periplasm] | several | - | - | -
INV_M1t2pp: Glucuronate transport in via proton symport Indanyl Glucuronide M1, periplasmatic | H+ [periplasm] + Indanyl Glucuronide M1 [periplasm] → H+ [cytosol] + Indanyl Glucuronide M1 [cytosol] | several | - | - | -
INVtepp: beta-glucuronidase reaction product export Indinavir, periplasmatic | Indinavir [cytosol] → Indinavir [periplasm] | several | - | - | -
INVtex: Indinavir diffusion extracellular to periplasm | Indinavir [extracellular space] ⇌ Indinavir [periplasm] | several | - | - | -
ISETACtex: Isethionic acid diffusion extracellular to periplasm | Isethionic acid [extracellular space] ⇌ Isethionic acid [periplasm] | several | - | - | -
ISETACabcpp: isethionate transport via ABC system, periplasmatic | ATP [cytosol] + H2O [cytosol] + Isethionic acid [periplasm] → ADP [cytosol] + H+ [cytosol] + Isethionic acid [cytosol] + phosphate [cytosol] | several | - | - | -
ISNZDtex: Isoniazid diffusion extracellular to periplasm | Isoniazid [extracellular space] ⇌ Isoniazid [periplasm] | several | - | - | -
ISNZDppp: Isoniazid permease, periplasmatic | Isoniazid [periplasm] ⇌ Isoniazid [cytosol] | several | - | - | -
ISOSORBIDE_5MN_GLCtex: Isosorbide 5-Mononitrate 2-Beta-D-Glucuronide diffusion extracellular to periplasm | Isosorbide 5-Mononitrate 2-Beta-D-Glucuronide [extracellular space] ⇌ Isosorbide 5-Mononitrate 2-Beta-D-Glucuronide [periplasm] | several | - | - | -
ISOSORBIDE_5MN_GLCt2pp: Glucuronate transport in via proton symport Isosorbide 5-Mononitrate 2-Beta-D-Glucuronide, periplasmatic | H+ [periplasm] + Isosorbide 5-Mononitrate 2-Beta-D-Glucuronide [periplasm] → H+ [cytosol] + Isosorbide 5-Mononitrate 2-Beta-D-Glucuronide [cytosol] | several | - | - | -
ISOSORBIDE_5MNtepp: beta-glucuronidase reaction product export Isosorbide 5-Mononitrate, periplasmatic | Isosorbide 5-Mononitrate [cytosol] → Isosorbide 5-Mononitrate [periplasm] | several | - | - | -
ISOSORBIDE_5MNtex: Isosorbide 5-Mononitrate  diffusion extracellular to periplasm | Isosorbide 5-Mononitrate [extracellular space] ⇌ Isosorbide 5-Mononitrate [periplasm] | several | - | - | -
KPROFEN_GLCtex: Ketoprofen Glucuronide diffusion extracellular to periplasm | Ketoprofen Glucuronide [extracellular space] ⇌ Ketoprofen Glucuronide [periplasm] | several | - | - | -
KPROFEN_GLCt2pp: Glucuronate transport in via proton symport Ketoprofen Glucuronide, periplasmatic | H+ [periplasm] + Ketoprofen Glucuronide [periplasm] → H+ [cytosol] + Ketoprofen Glucuronide [cytosol] | several | - | - | -
KPROFENtepp: beta-glucuronidase reaction product export Ketoprofen (2-(3-Benzoylphenyl)Propionic Acid), periplasmatic | Ketoprofen (2-(3-Benzoylphenyl)Propionic Acid) [cytosol] → Ketoprofen (2-(3-Benzoylphenyl)Propionic Acid) [periplasm] | several | - | - | -
KPROFENtex: Ketoprofen (2-(3-Benzoylphenyl)Propionic Acid) diffusion extracellular to periplasm | Ketoprofen (2-(3-Benzoylphenyl)Propionic Acid) [extracellular space] ⇌ Ketoprofen (2-(3-Benzoylphenyl)Propionic Acid) [periplasm] | several | - | - | -
Ktex: potassium diffusion extracellular to periplasm | potassium [extracellular space] ⇌ potassium [periplasm] | several | - | - | -
Kt1rpp: potassium transport via uniport reversible (facilitated diffusion), periplasmatic | potassium [periplasm] ⇌ potassium [cytosol] | several | - | - | -
Kt3pp: potassium proton antiporter irreversible, periplasmatic | H+ [periplasm] + potassium [cytosol] → H+ [cytosol] + potassium [periplasm] | several | - | - | -
LACTLtex: Lactulose diffusion extracellular to periplasm | Lactulose [extracellular space] ⇌ Lactulose [periplasm] | several | - | - | -
LACTLtpp: Lactulose transport via proton symport, periplasmatic | H+ [periplasm] + Lactulose [periplasm] ⇌ H+ [cytosol] + Lactulose [cytosol] | several | - | - | -
LAC_Dtex: D-lactate diffusion extracellular to periplasm | D-lactate [extracellular space] ⇌ D-lactate [periplasm] | several | - | - | -
D_LACt2pp: D-Lactate Transport via Proton Symport, periplasmatic | H+ [periplasm] + D-lactate [periplasm] ⇌ H+ [cytosol] + D-lactate [cytosol] | several | - | - | -
LAC_Ltex: L-lactate diffusion extracellular to periplasm | L-lactate [extracellular space] ⇌ L-lactate [periplasm] | several | - | - | -
L_LACt2rpp: L-Lactate Reversible Transport via Proton Symport, periplasmatic | H+ [periplasm] + L-lactate [periplasm] ⇌ H+ [cytosol] + L-lactate [cytosol] | several | - | - | -
LCTStex: Lactose diffusion extracellular to periplasm | Lactose [extracellular space] ⇌ Lactose [periplasm] | several | - | - | -
LCTSabcpp: lactose transport via ABC system (import), periplasmatic | ATP [cytosol] + H2O [cytosol] + Lactose [periplasm] → ADP [cytosol] + H+ [cytosol] + Lactose [cytosol] + phosphate [cytosol] | several | - | - | -
LCTStpp: Lactose transport via proton symport, periplasmatic | H+ [periplasm] + Lactose [periplasm] ⇌ H+ [cytosol] + Lactose [cytosol] | several | - | - | -
LCYSTtex: L-cysteate(1-) diffusion extracellular to periplasm | L-cysteate(1-) [extracellular space] ⇌ L-cysteate(1-) [periplasm] | several | - | - | -
LCYSTabcpp: L-cysteate transport via ABC system, periplasmatic | L-cysteate(1-) [periplasm] + ATP [cytosol] + H2O [cytosol] → L-cysteate(1-) [cytosol] + ADP [cytosol] + H+ [cytosol] + phosphate [cytosol] | several | - | - | -
LEU_Ltex: L-leucine diffusion extracellular to periplasm | L-leucine [extracellular space] ⇌ L-leucine [periplasm] | several | - | - | -
LEUabcpp: L-leucine transport via ABC system, periplasmatic | ATP [cytosol] + H2O [cytosol] + L-leucine [periplasm] → ADP [cytosol] + H+ [cytosol] + L-leucine [cytosol] + phosphate [cytosol] | several | - | - | -
LEUt2rpp: L-leucine reversible transport via proton symport, periplasmatic | H+ [periplasm] + L-leucine [periplasm] ⇌ H+ [cytosol] + L-leucine [cytosol] | several | - | - | -
LST4EXPtepp: beta-glucuronidase reaction product export Losartan-E3174/ losartan-M6, periplasmatic | Losartan-E3174/ losartan-M6 [cytosol] → Losartan-E3174/ losartan-M6 [periplasm] | several | - | - | -
LST4EXPtex: Losartan-E3174/ losartan-M6 diffusion extracellular to periplasm | Losartan-E3174/ losartan-M6 [extracellular space] ⇌ Losartan-E3174/ losartan-M6 [periplasm] | several | - | - | -
LSTN1GLUCtex: Losartan-N1-glucuronide diffusion extracellular to periplasm | Losartan-N1-glucuronide [extracellular space] ⇌ Losartan-N1-glucuronide [periplasm] | several | - | - | -
LSTN1GLUCt2pp: Glucuronate transport in via proton symport Losartan-N1-glucuronide, periplasmatic | H+ [periplasm] + Losartan-N1-glucuronide [periplasm] → H+ [cytosol] + Losartan-N1-glucuronide [cytosol] | several | - | - | -
LSTNM4tex: Losartan-M4 (glucuronide derivative) diffusion extracellular to periplasm | Losartan-M4 (glucuronide derivative) [extracellular space] ⇌ Losartan-M4 (glucuronide derivative) [periplasm] | several | - | - | -
LSTNM4t2pp: Glucuronate transport in via proton symport Losartan-M4 (glucuronide derivative), periplasmatic | H+ [periplasm] + Losartan-M4 (glucuronide derivative) [periplasm] → H+ [cytosol] + Losartan-M4 (glucuronide derivative) [cytosol] | several | - | - | -
LSTNM7tex: Losartan-N2-glucuronide / Losartan-M7 diffusion extracellular to periplasm | Losartan-N2-glucuronide / Losartan-M7 [extracellular space] ⇌ Losartan-N2-glucuronide / Losartan-M7 [periplasm] | several | - | - | -
LSTNM7t2pp: Glucuronate transport in via proton symport Losartan-N2-glucuronide / Losartan-M7, periplasmatic | H+ [periplasm] + Losartan-N2-glucuronide / Losartan-M7 [periplasm] → H+ [cytosol] + Losartan-N2-glucuronide / Losartan-M7 [cytosol] | several | - | - | -
LSTNtepp: beta-glucuronidase reaction product export Losartan, periplasmatic | Losartan [cytosol] → Losartan [periplasm] | several | - | - | -
LSTNtex: Losartan diffusion extracellular to periplasm | Losartan [extracellular space] ⇌ Losartan [periplasm] | several | - | - | -
M01989tex: Glycodeoxycholic Acid diffusion extracellular to periplasm | Glycodeoxycholic Acid [extracellular space] ⇌ Glycodeoxycholic Acid [periplasm] | several | - | - | -
MALTHXtex: Maltohexaose diffusion extracellular to periplasm | Maltohexaose [extracellular space] ⇌ Maltohexaose [periplasm] | several | - | - | -
MALTHXabcpp: maltohexaose transport via ABC system, periplasmatic | ATP [cytosol] + H2O [cytosol] + Maltohexaose [periplasm] → ADP [cytosol] + H+ [cytosol] + Maltohexaose [cytosol] + phosphate [cytosol] | several | - | - | -
MALTTRtex: maltotriose diffusion extracellular to periplasm | maltotriose [extracellular space] ⇌ maltotriose [periplasm] | several | - | - | -
MALTTRabcpp: Maltotriose transport via ABC system, periplasmatic | ATP [cytosol] + H2O [cytosol] + maltotriose [periplasm] → ADP [cytosol] + H+ [cytosol] + maltotriose [cytosol] + phosphate [cytosol] | several | 3.6.3 | - | -
MALTtex: Maltose diffusion extracellular to periplasm | Maltose [extracellular space] ⇌ Maltose [periplasm] | several | - | - | -
MALTabcpp: maltose transport via ABC system, periplasmatic | ATP [cytosol] + H2O [cytosol] + Maltose [periplasm] → ADP [cytosol] + H+ [cytosol] + Maltose [cytosol] + phosphate [cytosol] | several | 3.6.3.19 | - | -
MALTptspp: maltose transport via PEP:Pyr PTS, periplasmatic | Maltose [periplasm] + Phosphoenolpyruvate [cytosol] → Maltose 6-phosphate [cytosol] + Pyruvate [cytosol] | several | - | - | -
MAL_Ltex: (S)-malate(2-) diffusion extracellular to periplasm | L-malate [extracellular space] ⇌ L-malate [periplasm] | several | - | - | -
MALt2_2pp: Malate transport via proton symport (2 H), periplasmatic | 2 H+ [periplasm] + L-malate [periplasm] → 2 H+ [cytosol] + L-malate [cytosol] | several | - | - | -
MALt2rpp: L-malate reversible transport via proton symport, periplasmatic | H+ [periplasm] + L-malate [periplasm] ⇌ H+ [cytosol] + L-malate [cytosol] | several | - | - | -
MAN6Ptex: D-Mannose 6-phosphate diffusion extracellular to periplasm | D-Mannose 6-phosphate [extracellular space] ⇌ D-Mannose 6-phosphate [periplasm] | several | - | - | -
MAN6Pt6_2pp: Mannose-6-phosphate transport via phosphate antiport, periplasmatic | D-Mannose 6-phosphate [periplasm] + 2 phosphate [cytosol] → D-Mannose 6-phosphate [cytosol] + 2 phosphate [periplasm] | several | - | - | -
MANTRtex: mannotriose (beta-1,4) diffusion extracellular to periplasm | mannotriose (beta-1,4) [extracellular space] ⇌ mannotriose (beta-1,4) [periplasm] | several | - | - | -
MANTRabcpp: mannotriose transport via ABC transporter, periplasmatic | ATP [cytosol] + H2O [cytosol] + mannotriose (beta-1,4) [periplasm] → ADP [cytosol] + H+ [cytosol] + mannotriose (beta-1,4) [cytosol] + phosphate [cytosol] | several | - | - | -
MANtex: D-Mannose diffusion extracellular to periplasm | D-Mannose [extracellular space] ⇌ D-Mannose [periplasm] | several | - | - | -
MANabcpp: mannose transport via ABC transporter, periplasmatic | ATP [cytosol] + H2O [cytosol] + D-Mannose [periplasm] → ADP [cytosol] + H+ [cytosol] + D-Mannose [cytosol] + phosphate [cytosol] | several | - | - | -
MANptspp: D-mannose transport via PEP:Pyr PTS, periplasmatic | D-Mannose [periplasm] + Phosphoenolpyruvate [cytosol] → D-Mannose 6-phosphate [cytosol] + Pyruvate [cytosol] | several | - | - | -
MDZGLCtex: Midazolam-Glucuronide diffusion extracellular to periplasm | Midazolam-Glucuronide [extracellular space] ⇌ Midazolam-Glucuronide [periplasm] | several | - | - | -
MDZGLCt2pp: Glucuronate transport in via proton symport Midazolam-glucuronide, periplasmatic | H+ [periplasm] + Midazolam-Glucuronide [periplasm] → H+ [cytosol] + Midazolam-Glucuronide [cytosol] | several | - | - | -
MDZ_GLCtex: Midazolam Glucuronide diffusion extracellular to periplasm | Midazolam Glucuronide [extracellular space] ⇌ Midazolam Glucuronide [periplasm] | several | - | - | -
MDZ_GLCt2pp: Glucuronate transport in via proton symport Midazolam Glucuronide, periplasmatic | H+ [periplasm] + Midazolam Glucuronide [periplasm] → H+ [cytosol] + Midazolam Glucuronide [cytosol] | several | - | - | -
MDZtepp: beta-glucuronidase reaction product export Midazolam, periplasmatic | Midazolam [cytosol] → Midazolam [periplasm] | several | - | - | -
MDZtex: Midazolam diffusion extracellular to periplasm | Midazolam [extracellular space] ⇌ Midazolam [periplasm] | several | - | - | -
MEOHtex: methanol diffusion extracellular to periplasm | methanol [extracellular space] ⇌ methanol [periplasm] | several | - | - | -
MEOHt2pp: Methanol Diffusion, periplasmatic | methanol [periplasm] ⇌ methanol [cytosol] | several | - | - | -
METALAtex: L-methionyl-L-alanine diffusion extracellular to periplasm | L-methionyl-L-alanine [extracellular space] ⇌ L-methionyl-L-alanine [periplasm] | several | - | - | -
METALAabcpp: L-methionyl-L-alanine transport via ABC system, periplasmatic | ATP [cytosol] + H2O [cytosol] + L-methionyl-L-alanine [periplasm] → ADP [cytosol] + H+ [cytosol] + L-methionyl-L-alanine [cytosol] + phosphate [cytosol] | several | - | - | -
METSOX_R_Ltex: L-methionine-R-sulfoxide diffusion extracellular to periplasm | L-methionine-R-sulfoxide [extracellular space] ⇌ L-methionine-R-sulfoxide [periplasm] | several | - | - | -
METSOX2abcpp: L-methionine R-oxide transport via ABC system, periplasmatic | ATP [cytosol] + H2O [cytosol] + L-methionine-R-sulfoxide [periplasm] → ADP [cytosol] + H+ [cytosol] + L-methionine-R-sulfoxide [cytosol] + phosphate [cytosol] | several | - | - | -
METSOX_S_Ltex: L-Methionine Sulfoxide diffusion extracellular to periplasm | L-Methionine Sulfoxide [extracellular space] ⇌ L-Methionine Sulfoxide [periplasm] | several | - | - | -
METSOX1abcpp: L-methionine S-oxide transport via ABC system, periplasmatic | ATP [cytosol] + H2O [cytosol] + L-Methionine Sulfoxide [periplasm] → ADP [cytosol] + H+ [cytosol] + L-Methionine Sulfoxide [cytosol] + phosphate [cytosol] | several | - | - | -
MET_Dtex: D-Methionine diffusion extracellular to periplasm | D-Methionine [extracellular space] ⇌ D-Methionine [periplasm] | several | - | - | -
METDabcpp: D-methionine transport via ABC system, periplasmatic | ATP [cytosol] + H2O [cytosol] + D-Methionine [periplasm] → ADP [cytosol] + H+ [cytosol] + D-Methionine [cytosol] + phosphate [cytosol] | several | - | - | -
MET_Ltex: L-methionine diffusion extracellular to periplasm | L-methionine [extracellular space] ⇌ L-methionine [periplasm] | several | - | - | -
MG2tex: magnesium diffusion extracellular to periplasm | magnesium [extracellular space] ⇌ magnesium [periplasm] | several | - | - | -
MG2abcpp: magnesium transport via ABC system, periplasmatic | ATP [cytosol] + H2O [cytosol] + magnesium [periplasm] → ADP [cytosol] + H+ [cytosol] + magnesium [cytosol] + phosphate [cytosol] | several | - | - | -
MGt5pp: magnesium transport in/out via permease (no H+), periplasmatic | magnesium [cytosol] ⇌ magnesium [periplasm] | several | - | - | -
MISO_GLCtex: Misonidazole Glucuronide diffusion extracellular to periplasm | Misonidazole Glucuronide [extracellular space] ⇌ Misonidazole Glucuronide [periplasm] | several | - | - | -
MISO_GLCt2pp: Glucuronate transport in via proton symport Misonidazole Glucuronide, periplasmatic | H+ [periplasm] + Misonidazole Glucuronide [periplasm] → H+ [cytosol] + Misonidazole Glucuronide [cytosol] | several | - | - | -
MISOtepp: beta-glucuronidase reaction product export Misonidazole, periplasmatic | Misonidazole [cytosol] → Misonidazole [periplasm] | several | - | - | -
MISOtex: Misonidazole diffusion extracellular to periplasm | Misonidazole [extracellular space] ⇌ Misonidazole [periplasm] | several | - | - | -
MK8tpp: Menaquinone Secretion/ Uptake (Menaquinone 8), periplasmatic | Menaquinone 8 [cytosol] ⇌ Menaquinone 8 [periplasm] | several | - | - | -
MQN8tex: Menaquinone 8 diffusion extracellular to periplasm | Menaquinone 8 [extracellular space] ⇌ Menaquinone 8 [periplasm] | several | - | - | -
MN2tex: Mn2+ diffusion extracellular to periplasm | Mn2+ [extracellular space] ⇌ Mn2+ [periplasm] | several | - | - | -
MNabcpp: manganese transport via ABC system, periplasmatic | ATP [cytosol] + H2O [cytosol] + Mn2+ [periplasm] → ADP [cytosol] + H+ [cytosol] + Mn2+ [cytosol] + phosphate [cytosol] | several | - | - | -
MNt2pp: manganese transport in via proton symport, periplasmatic | H+ [periplasm] + Mn2+ [periplasm] → H+ [cytosol] + Mn2+ [cytosol] | several | - | - | -
MNLtex: D-Mannitol diffusion extracellular to periplasm | D-Mannitol [extracellular space] ⇌ D-Mannitol [periplasm] | several | - | - | -
MNLptspp: mannitol transport via PEP:Pyr PTS, periplasmatic | D-Mannitol [periplasm] + Phosphoenolpyruvate [cytosol] → D-Mannitol 1-phosphate [cytosol] + Pyruvate [cytosol] | several | - | - | -
MOPStex: 3-(n-Morpholino)Propanesulfonic Acid diffusion extracellular to periplasm | 3-(n-Morpholino)Propanesulfonic Acid [extracellular space] ⇌ 3-(n-Morpholino)Propanesulfonic Acid [periplasm] | several | - | - | -
MOPSabcpp: MOPS transport via ABC system, periplasmatic | ATP [cytosol] + H2O [cytosol] + 3-(n-Morpholino)Propanesulfonic Acid [periplasm] → ADP [cytosol] + H+ [cytosol] + 3-(n-Morpholino)Propanesulfonic Acid [cytosol] + phosphate [cytosol] | several | - | - | -